One subsystem of Shewanella_baltica_A7_bc53__testmultiplegenomes_RAST_fbamodel_SEED_model (TheMEMOLab/SalmonMicrobialGenomeAtlas_SMGA), a genome-scale metabolic model of Shewanella baltica: 21 reactions and 27 genes.
The model file names no subsystems; reactions are grouped by the subsystem or pathway that their identifiers have in BiGG, VMH, KEGG or MetaCyc, so a group may be only a fragment of its pathway.

reaction | equation | compartment | EC | gene rule | PMID
acetyl CoA L serine O acetyltransferase | Acetyl-CoA + L-Serine => CoA + O-Acetyl-L-serine | cytosol_0 | 2.3.1.30 | Shewanella_baltica_A7_bc53__testmultiplegenomes.RAST.CDS.2225 | -
O3 acetyl L serine hydrogen sulfide 2 amino 2 carboxyethyltransferase | H2S + O-Acetyl-L-serine => Acetate + L-Cysteine | cytosol_0 | 2.5.1.47, 2.5.1.65 | (Shewanella_baltica_A7_bc53__testmultiplegenomes.RAST.CDS.3717 or Shewanella_baltica_A7_bc53__testmultiplegenomes.RAST.CDS.3718) or Shewanella_baltica_A7_bc53__testmultiplegenomes.RAST.CDS.1871 | -
O-Acetyl-L-homoserine succinate-lyase (adding cysteine) | L-Cysteine + O-Acetyl-L-homoserine <=> Acetate + H+ + Cystathionine | cytosol_0 | 2.5.1.48 | Shewanella_baltica_A7_bc53__testmultiplegenomes.RAST.CDS.4248 | -
O3-Acetyl-L-serine acetate-lyase (adding hydrogen sulfide) | H2S2O3 + O-Acetyl-L-serine <=> Acetate + H+ + S-sulfocysteine | cytosol_0 | 2.5.1.47, 2.5.1.48 | Shewanella_baltica_A7_bc53__testmultiplegenomes.RAST.CDS.3717 or Shewanella_baltica_A7_bc53__testmultiplegenomes.RAST.CDS.3718 | -
RXN-721 | L-Cysteine + O-Acetyl-L-homoserine <=> Acetate + H+ + (2R)-2-azaniumyl-4-{[(2R)-2-azaniumyl-2-carboxylatoethyl]sulfanyl}butanoate | cytosol_0 | - | Shewanella_baltica_A7_bc53__testmultiplegenomes.RAST.CDS.4248 | -
O Succinyl L homoserine succinate lyase adding cysteine | L-Cysteine + O-Succinyl-L-homoserine <=> Succinate + H+ + (2R)-2-azaniumyl-4-{[(2R)-2-azaniumyl-2-carboxylatoethyl]sulfanyl}butanoate | cytosol_0 | 2.5.1.48, 4.2.99.9 | Shewanella_baltica_A7_bc53__testmultiplegenomes.RAST.CDS.4248 or Shewanella_baltica_A7_bc53__testmultiplegenomes.RAST.CDS.999 | -
L-Cysteine:2-oxoglutarate aminotransferase | 2-Oxoglutarate + L-Cysteine <=> L-Glutamate + Mercaptopyruvate | cytosol_0 | 2.6.1.1, 2.6.1.3 | Shewanella_baltica_A7_bc53__testmultiplegenomes.RAST.CDS.2242 or Shewanella_baltica_A7_bc53__testmultiplegenomes.RAST.CDS.2595 or Shewanella_baltica_A7_bc53__testmultiplegenomes.RAST.CDS.3806 or Shewanella_baltica_A7_bc53__testmultiplegenomes.RAST.CDS.2341 | -
S-Adenosyl-L-homocysteine homocysteinylribohydrolase | H2O + S-Adenosyl-homocysteine <=> Adenine + S-Ribosylhomocysteine | cytosol_0 | 3.2.2.9 | Shewanella_baltica_A7_bc53__testmultiplegenomes.RAST.CDS.3530 | -
Methylthioadenosine methylthioribohydrolase | H2O + 5-Methylthioadenosine <=> Adenine + 5-Methylthio-D-ribose | cytosol_0 | 3.2.2.16, 3.2.2.9 | Shewanella_baltica_A7_bc53__testmultiplegenomes.RAST.CDS.3530 and Shewanella_baltica_A7_bc53__testmultiplegenomes.RAST.CDS.3530 | -
O acetyl L homoserine hydrogen sulfide S 3 amino 3 carboxypropyltransferase | H2S + O-Acetyl-L-homoserine => Acetate + Homocysteine | cytosol_0 | 2.5.1.49, 4.2.99.10 | Shewanella_baltica_A7_bc53__testmultiplegenomes.RAST.CDS.999 | -
5 Methyltetrahydropteroyltri L glutamate L homocysteine S methyltransferase | Homocysteine + 5-Methyltetrahydropteroyltri-L-glutamate <=> L-Methionine + Tetrahydropteroyltri-L-glutamate | cytosol_0 | 2.1.1.14 | Shewanella_baltica_A7_bc53__testmultiplegenomes.RAST.CDS.789 or Shewanella_baltica_A7_bc53__testmultiplegenomes.RAST.CDS.1312 | -
ATP L methionine S adenosyltransferase | H2O + ATP + L-Methionine => Phosphate + PPi + S-Adenosyl-L-methionine + H+ | cytosol_0 | 2.5.1.6 | Shewanella_baltica_A7_bc53__testmultiplegenomes.RAST.CDS.895 | -
S adenosyl L methionine carboxy lyase 5 deoxy 5 adenosyl3 aminopropylmethylsulfonium forming | S-Adenosyl-L-methionine + H+ => CO2 + S-Adenosylmethioninamine | cytosol_0 | 4.1.1.50 | Shewanella_baltica_A7_bc53__testmultiplegenomes.RAST.CDS.2941 | -
S-Adenosylmethioninamine:putrescine 3-aminopropyltransferase | Putrescine + S-Adenosylmethioninamine => H+ + 5-Methylthioadenosine + Spermidine | cytosol_0 | 2.5.1.16 | (Shewanella_baltica_A7_bc53__testmultiplegenomes.RAST.CDS.2215 or Shewanella_baltica_A7_bc53__testmultiplegenomes.RAST.CDS.3924) or Shewanella_baltica_A7_bc53__testmultiplegenomes.RAST.CDS.925 | -
L-methionine:oxidized-thioredoxin S-oxidoreductase | H2O + L-Methionine + trdox <=> L-Methionine S-oxide + trdrd | cytosol_0 | 1.8.4.13, 1.8.4.14 | (Shewanella_baltica_A7_bc53__testmultiplegenomes.RAST.CDS.2845 or Shewanella_baltica_A7_bc53__testmultiplegenomes.RAST.CDS.2846 or Shewanella_baltica_A7_bc53__testmultiplegenomes.RAST.CDS.2605) or Shewanella_baltica_A7_bc53__testmultiplegenomes.RAST.CDS.2157 | -
O acetyl L homoserine acetate lyase L homocysteine forming | H2S2O3 + O-Acetyl-L-homoserine + trdrd => Acetate + H+ + Sulfite + Homocysteine + trdox | cytosol_0 | - | Shewanella_baltica_A7_bc53__testmultiplegenomes.RAST.CDS.999 | -
5-Methyltetrahydrofolate:L-homocysteine S-methyltransferase | Homocysteine + 5-Methyltetrahydrofolate <=> L-Methionine + Tetrahydrofolate | cytosol_0 | 2.1.1.13 | Shewanella_baltica_A7_bc53__testmultiplegenomes.RAST.CDS.3822 | -
L methionine methanethiol lyase deaminating2 oxobutanoate forming | H2O + L-Methionine <=> NH3 + 2-Oxobutyrate + MTTL | cytosol_0 | 4.4.1.11 | Shewanella_baltica_A7_bc53__testmultiplegenomes.RAST.CDS.351 or Shewanella_baltica_A7_bc53__testmultiplegenomes.RAST.CDS.3088 or Shewanella_baltica_A7_bc53__testmultiplegenomes.RAST.CDS.350 | -
Succinyl-CoA:L-homoserine O-succinyltransferase | Succinyl-CoA + L-Homoserine => CoA + O-Succinyl-L-homoserine | cytosol_0 | 2.3.1.46 | Shewanella_baltica_A7_bc53__testmultiplegenomes.RAST.CDS.3222 | -
O4 succinyl L homoserine hydrogen sulfide S 3 amino 3 carboxypropyltransferase | H2S + O-Succinyl-L-homoserine => Succinate + Homocysteine | cytosol_0 | 2.5.1.-, 2.5.1.48 | Shewanella_baltica_A7_bc53__testmultiplegenomes.RAST.CDS.4248 or Shewanella_baltica_A7_bc53__testmultiplegenomes.RAST.CDS.999 | -
O Succinyl L homoserine succinate lyase deaminating 2 oxobutanoate forming | H2O + O-Succinyl-L-homoserine => NH3 + Succinate + H+ + 2-Oxobutyrate | cytosol_0 | 2.5.1.48, 4.3.1.- | Shewanella_baltica_A7_bc53__testmultiplegenomes.RAST.CDS.4248 | -

Subsystem: Cysteine and methionine metabolism